One subsystem of Gut microbiome atlas model msp_0909, a genome-scale metabolic model of [Clostridium] sp. CAG:768 (metagenomic species pangenome msp_0909): 5 reactions.
The model file names no subsystems; reactions are grouped by the subsystem or pathway that their identifiers have in BiGG, VMH, KEGG or MetaCyc, so a group may be only a fragment of its pathway.

- H2O + 3-phosphoadenylylsulfate => Phosphate + H+ + APS in the cytosol. 3'-Phospho-5'-adenylyl sulfate 3'(2')-phosphohydrolase (EC 3.1.3.7), no gene assigned.
- H2O + O2 + S => H+ + Sulfite in the cytosol. Sulfur:oxygen oxidoreductase (EC 1.13.11.18), no gene assigned.
- H2O + O2 + Sulfite => H2O2 + Sulfate + H+ in the cytosol. Sulfite:oxygen oxidoreductase (EC 1.8.3.1), no gene assigned.
- 3 NADPH + 4 H+ + Sulfite => 3 H2O + 3 NADP + H2S in the cytosol. hydrogen-sulfide:NADP+ oxidoreductase (EC 1.8.1.2, 1.8.2.2), no gene assigned.
- 3-phosphoadenylylsulfate + trdrd => Adenosine 3-5-bisphosphate + Sulfite + trdox in the cytosol. adenosine 3',5'-bisphosphate,sulfite:oxidized-thioredoxin oxidoreductase (EC 1.8.4.8), no gene assigned.

Subsystem: Sulfur metabolism